Pathway: Vitamin B6 metabolism - Acinetobacter baumannii ATCC 17978
KEGG pathway acb00750
Organism: Acinetobacter baumannii ATCC 17978 (Prokaryotes > Bacteria > other Gammaproteobacteria > Acinetobacter)
Derived from the reference map by orthology, which does not show that the pathway is active here.
Class: Metabolism > Metabolism of cofactors and vitamins

## Pyridoxal phosphate biosynthesis, erythrose-4P => pyridoxal-P (module M00124, partly present)
1) D-Erythrose 4-phosphate <=> 4-Phospho-D-erythronate. Reaction R01825. No gene is listed for this step.
2) 4-Phospho-D-erythronate <=> 2-Oxo-3-hydroxy-4-phosphobutanoate. 4-Phospho-D-erythronate + NAD+ <=> 2-Oxo-3-hydroxy-4-phosphobutanoate + NADH + H+ (R04210, EC 1.1.1.290). Catalysed by erythronate-4-phosphate dehydrogenase: A1S_2637.
3) 2-Oxo-3-hydroxy-4-phosphobutanoate <=> O-Phospho-4-hydroxy-L-threonine. O-Phospho-4-hydroxy-L-threonine + 2-Oxoglutarate <=> 2-Oxo-3-hydroxy-4-phosphobutanoate + L-Glutamate (R05085, EC 2.6.1.52). Catalysed by phosphoserine aminotransferase: A1S_2617.
4) O-Phospho-4-hydroxy-L-threonine => 2-Amino-3-oxo-4-phosphonooxybutyrate. O-Phospho-4-hydroxy-L-threonine + NAD+ <=> 2-Amino-3-oxo-4-phosphonooxybutyrate + NADH + H+ (R05681, EC 1.1.1.262). Catalysed by 4-hydroxythreonine-4-phosphate dehydrogenase: A1S_2999.
5) 2-Amino-3-oxo-4-phosphonooxybutyrate => 3-Amino-2-oxopropyl phosphate. 2-Amino-3-oxo-4-phosphonooxybutyrate <=> 3-Amino-2-oxopropyl phosphate + CO2 (R07406, EC 1.1.1.262). Catalysed by 4-hydroxythreonine-4-phosphate dehydrogenase: A1S_2999.
6) 3-Amino-2-oxopropyl phosphate => Pyridoxine phosphate. 3-Amino-2-oxopropyl phosphate + 1-Deoxy-D-xylulose 5-phosphate <=> Pyridoxine phosphate + Orthophosphate + 2 H2O (R05838, EC 2.6.99.2). Catalysed by pyridoxine 5-phosphate synthase: A1S_2516.
7) Pyridoxine phosphate => Pyridoxal phosphate. Pyridoxine phosphate + Oxygen <=> Hydrogen peroxide + Pyridoxal phosphate (R00278, EC 1.4.3.5). Catalysed by pyridoxamine 5'-phosphate oxidase: A1S_3319.

## Further reactions
  O-Phospho-4-hydroxy-L-threonine => 4-Hydroxy-L-threonine. O-Phospho-4-hydroxy-L-threonine + H2O <=> 4-Hydroxy-L-threonine + Orthophosphate (R05086, EC 4.2.3.1). Catalysed by threonine synthase: A1S_0238.
  Pyridoxine <=> Pyridoxal. Pyridoxine + Oxygen <=> Pyridoxal + Hydrogen peroxide (R01711, EC 1.4.3.5). Catalysed by pyridoxamine 5'-phosphate oxidase: A1S_3319.
  Pyridoxamine phosphate => Pyridoxal phosphate. Pyridoxamine phosphate + H2O + Oxygen <=> Pyridoxal phosphate + Ammonia + Hydrogen peroxide (R00277, EC 1.4.3.5). Catalysed by pyridoxamine 5'-phosphate oxidase: A1S_3319.
  Pyridoxamine <=> Pyridoxal. Pyridoxamine + H2O + Oxygen <=> Pyridoxal + Ammonia + Hydrogen peroxide (R01710, EC 1.4.3.5). Catalysed by pyridoxamine 5'-phosphate oxidase: A1S_3319.
